yl_perox_manipulated (erik40021/Modeling_iGEM): Alternate Carbon Metabolism
Organism: an organism or community that the file does not name
16 reactions.

1. 1 3 beta glucan synthase
   UDPglucose => 1 3 beta D Glucan + H + UDP  (cytoplasm)

2. glycogen synthase UDPGlc
   UDPglucose => H + UDP + Glycogen C6H10O5  (cytoplasm)

3. glycogen phosphorylase
   Phosphate + Glycogen C6H10O5 => D Glucose 1 phosphate  (cytoplasm)

4. D sorbitol dehydrogenase D fructose producing, EC 1.1.1.14, 1.1.1.15
   NAD+ + D_Sorbitol => H + D_Fructose + Nicotinamide adenine dinucleotide reduced  (cytoplasm)

5. alpha alpha trehalose phosphate synthase UDP forming, EC 2.4.1.15
   UDPglucose + D Glucose 6 phosphate => H + UDP + alpha alpha Trehalose 6 phosphate  (cytoplasm)

6. trehalose phosphatase, EC 3.1.3.12
   H2O + alpha alpha Trehalose 6 phosphate => Phosphate + Trehalose  (cytoplasm)

7. alpha alpha trehalase, EC 3.2.1.28
   H2O + Trehalose => 2 D_Glucose  (cytoplasm)

8. glycogen starch synthase
   H2O + UDPglucose => H + UDP + 1 4 alpha D Glucosyl n  (cytoplasm)

9. 1 4 alpha glucan branching enzyme
   1 4 alpha D Glucosyl n => H2O + Glycogen C6H10O5  (cytoplasm)

10. hydroxyacylglutathione hydrolase mitochondrial, EC 3.1.2.6
   H2O + R S Lactoylglutathione => H + D_Lactate + Reduced_glutathione  (mitochondrion)

11. D lactate dehydrogenase mitochondrial
   2 Ferricytochrome_c + D_Lactate => Pyruvate + 2 Ferrocytochrome_c  (mitochondrion)

12. L Lactate dehydrogenase mitochondrial
   2 Ferricytochrome_c + L_Lactate => Pyruvate + 2 Ferrocytochrome_c  (mitochondrion)

13. L sorbitol dehydrogenase L sorbose producing, EC 1.1.1.14
   NAD+ + L_Sorbitol => H + Nicotinamide adenine dinucleotide reduced + L_Sorbose  (cytoplasm)

14. alpha alpha trehalase vacuolar, EC 3.2.1.28
   H2O + Trehalose => 2 D_Glucose  (vacuole)

15. hydroxyacylglutathione hydrolase, EC 3.1.2.6
   H2O + R S Lactoylglutathione => H + D_Lactate + Reduced_glutathione  (cytoplasm)

16. lactoylglutathione lyase, EC 4.4.1.5
   Reduced_glutathione + Methylglyoxal => R S Lactoylglutathione  (cytoplasm)